mevalonate pathway I in an organism or community that the file does not name
Subsystem of filtered-Reactions.tbl (DriesClose/Validation-PaRMMoSaHN), a genome-scale metabolic model of an organism or community that the file does not name. It holds 8 reactions and 7 genes.

1. Acetyl-CoA:acetyl-CoA C-acetyltransferase (rxn00178_c0), EC 2.3.1.16, 2.3.1.9
   2 Acetyl-CoA ⇌ CoA + Acetoacetyl-CoA  (cytosol)
   Genes: EABAIN_08110 or EABAIN_09725
   KEGG R00238; MetaNetX MNXR95194

2. acetyl-CoA:acetoacetyl-CoA C-acetyltransferase (thioester-hydrolysing, carboxymethyl-forming) (rxn01454_c0), EC 2.3.3.10, 4.1.3.5
   H2O + Acetyl-CoA + Acetoacetyl-CoA → H+ + CoA + HMG-CoA  (cytosol)
   Genes: EABAIN_08115
   KEGG R01978; MetaNetX MNXR107257

3. (R)-Mevalonate:NADP+ oxidoreductase (CoA acylating) (rxn01501_c0), EC 1.1.1.34
   2 H+ + 2 NADPH + HMG-CoA → 2 NADP + CoA + Mevalonic acid  (cytosol)
   Genes: EABAIN_08105
   KEGG R02082; MetaNetX MNXR107304

4. ATP:(R)-mevalonate 5-phosphotransferase (rxn01607_c0), EC 2.7.1.36
   ATP + Mevalonic acid → H+ + ADP + 5-phosphomevalonate  (cytosol)
   Genes: EABAIN_02225
   KEGG R02245; MetaNetX MNXR101495

5. ATP:(R)-5-diphosphomevalonate carboxy-lyase (adding ATP; isopentenyl-diphosphate-forming) (rxn00829_c0), EC 4.1.1.33
   ATP + 5-diphosphomevalonate → Phosphate + CO2 + ADP + Isopentenyldiphosphate  (cytosol)
   Genes: EABAIN_02230
   KEGG R01121; MetaNetX MNXR97776

6. Isopentenyl-diphosphate delta3-delta2-isomerase (rxn00830_c0), EC 5.3.3.2
   Isopentenyldiphosphate ⇌ DMAPP  (cytosol)
   Genes: EABAIN_02240
   KEGG R01123; MetaNetX MNXR100796

7. butanoyl-CoA:acetyl-CoA C-butanoyltransferase (rxn00874_c0), EC 2.3.1.9, 2.3.1.16
   Acetyl-CoA + Butyryl-CoA ⇌ CoA + 3-Oxohexanoyl-CoA  (cytosol)
   Genes: EABAIN_08110 or EABAIN_09725
   KEGG R01177; MetaNetX MNXR95196

8. Isopentenyl phosphate isomerase (rxn13773_c0), EC 5.3.3.2
   Isopentenyl phosphate ⇌ DMAP  (cytosol)
   Genes: EABAIN_02240